One subsystem of SRR9220797.asm1 (Gibbons-Lab/2021_microbiome_course_data), a genome-scale metabolic model of an organism or community that the file does not name: 3 reactions and 2 genes.
The model file names no subsystems; reactions are grouped by the subsystem or pathway that their identifiers have in BiGG, VMH, KEGG or MetaCyc, so a group may be only a fragment of its pathway.

1. Galactose-6-phosphate isomerase
   D-Galactose 6-phosphate ⇌ D-Tagatose 6-phosphate  (cytosol)

2. Galactose 1 phosphate uridylyltransferase, EC 2.7.7.10, 2.7.7.64
   Alpha-D-Galactose 1-phosphate + H+ + UTP ⇌ Diphosphate + UDPgalactose  (cytosol)
   Genes: k141_8_35

3. Raffinose galactohydrolase, EC 3.2.1.22
   H2O + Raffinose → D-Galactose + Sucrose  (cytosol)
   Genes: k141_24_4

Genes: k141_8_35, k141_24_4

Subsystem: Galactose metabolism